Cardiolipin Biosynthesis CL(11:0/i-12:0/18:0/i-19:0) (SMP0186772)

Organism: Homo sapiens
Category: Metabolite Pathway / Metabolic

Description:
Cardiolipin (CL) is an important component of the inner mitochondrial membrane where it constitutes about 20% of the total lipid composition. It is essential for the optimal function of numerous enzymes that are involved in mitochondrial energy metabolism (Wikipedia). Cardiolipin biosynthesis occurs mainly in the mitochondria, but there also exists an alternative synthesis route for CDP-diacylglycerol that takes place in the endoplasmic reticulum. This second route may supplement this pathway. All membrane-localized enzymes are coloured dark green in the image. First, dihydroxyacetone phosphate (or glycerone phosphate) from glycolysis is used by the cytosolic enzyme glycerol-3-phosphate dehydrogenase [NAD(+)] to synthesize sn-glycerol 3-phosphate. Second, the mitochondrial outer membrane enzyme glycerol-3-phosphate acyltransferase esterifies an acyl-group to the sn-1 position of sn-glycerol 3-phosphate to form 1-acyl-sn-glycerol 3-phosphate (lysophosphatidic acid or LPA). Third, the enzyme 1-acyl-sn-glycerol-3-phosphate acyltransferase converts LPA into phosphatidic acid (PA or 1,2-diacyl-sn-glycerol 3-phosphate) by esterifying an acyl-group to the sn-2 position of the glycerol backbone. PA is then transferred to the inner mitochondrial membrane to continue cardiolipin synthesis. Fourth, magnesium-dependent phosphatidate cytidylyltransferase catalyzes the conversion of PA into CDP-diacylglycerol. Fifth, CDP-diacylglycerol--glycerol-3-phosphate 3-phosphatidyltransferase synthesizes phosphatidylglycerophosphate (PGP). Sixth, phosphatidylglycerophosphatase and protein-tyrosine phosphatase dephosphorylates PGP to form phosphatidylglycerol (PG). Last, cardiolipin synthase catalyzes the synthesis of cardiolipin by transferring a phosphatidyl group from a second CDP-diacylglycerol to PG. It requires a divalent metal cation cofactor.

References:
PMID 16678169, PMID 21173190, PMID 22409430, PMID 16460752, PMID 24549054, PMID 7772607, PMID 14702039, PMID 17974005